SRR9206458.asm1 (Gibbons-Lab/2021_microbiome_course_data): Energy Production and Conversion
Organism: an organism or community that the file does not name
4 reactions and 3 genes.
The model file names no subsystems; reactions are grouped by the subsystem or pathway that their identifiers have in BiGG, VMH, KEGG or MetaCyc, so a group may be only a fragment of its pathway.

1. Acetyl-CoA synthetase
   Acetate + ATP + CoA → Acetyl-CoA + AMP + Diphosphate  (cytosol)
   Genes: k141_25_140

2. Phosphofructokinase (s7p)
   ATP + Sedoheptulose 7-phosphate → ADP + Sedoheptulose 1,7-bisphosphate + H+  (cytosol)
   Genes: k141_25_85

3. D-ribulokinase (reversible)
   ATP + D-Ribulose → ADP + D-Ribulose 5-phosphate + H+  (cytosol)

4. Succinate dehydrogenase dehydrogenase (menaquinone 8 as acceptor)
   FAD + 2 H+ + Menaquinone 7 + Succinate → FADH2 + Fumarate + Menaquinol 7  (cytosol)
   Genes: k141_25_72